Pathway: Terpenoid backbone biosynthesis - Campylobacter coli RM4661
KEGG pathway ccy00900
Organism: Campylobacter coli RM4661 (Prokaryotes > Bacteria > Campylobacterota > Campylobacter)
Projected from a reference pathway through KEGG orthologs, so not all of it need apply to this organism.
Class: Metabolism > Metabolism of terpenoids and polyketides

Terpenoids, also known as isoprenoids, are a large class of natural products consisting of isoprene (C5) units. There are two biosynthetic pathways, the mevalonate pathway and the non-mevalonate pathway or the MEP/DOXP pathway, for the terpenoid building blocks: isopentenyl diphosphate (IPP) and dimethylallyl diphosphate (DMAPP). The action of prenyltransferases then generates higher-order building blocks: geranyl diphosphate (GPP), farsenyl diphosphate (FPP), and geranylgeranyl diphosphate (GGPP), which are the precursors of monoterpenoids (C10), sesquiterpenoids (C15), and diterpenoids (C20), respectively. Condensation of these building blocks gives rise to the precursors of sterols (C30) and carotenoids (C40). The MEP/DOXP pathway is absent in higher animals and fungi, but in green plants the MEP/DOXP and mevalonate pathways co-exist in separate cellular compartments. The MEP/DOXP pathway, operating in the plastids, is responsible for the formation of essential oil monoterpenes and linalyl acetate, some sesquiterpenes, diterpenes, and carotenoids and phytol. The mevalonate pathway, operating in the cytosol, gives rise to triterpenes, sterols, and most sesquiterpenes.

C5 isoprenoid biosynthesis, non-mevalonate pathway (module M00096, partly present):
1. D-Glyceraldehyde 3-phosphate + Pyruvate <=> 1-Deoxy-D-xylulose 5-phosphate. Pyruvate + D-Glyceraldehyde 3-phosphate <=> 1-Deoxy-D-xylulose 5-phosphate + CO2 (R05636, EC 2.2.1.7). Catalysed by 1-deoxy-D-xylulose-5-phosphate synthase: YSS_01375.
2. 1-Deoxy-D-xylulose 5-phosphate => 2-C-Methyl-D-erythritol 4-phosphate. 2-C-Methyl-D-erythritol 4-phosphate + NADP+ <=> 1-Deoxy-D-xylulose 5-phosphate + NADPH + H+ (R05688, EC 1.1.1.267). Catalysed by 1-deoxy-D-xylulose-5-phosphate reductoisomerase: YSS_07295.
3. 2-C-Methyl-D-erythritol 4-phosphate => 4-(Cytidine 5'-diphospho)-2-C-methyl-D-erythritol. 2-C-Methyl-D-erythritol 4-phosphate + CTP <=> 4-(Cytidine 5'-diphospho)-2-C-methyl-D-erythritol + Diphosphate (R05633, EC 2.7.7.60). Catalysed by 2-C-methyl-D-erythritol 4-phosphate cytidylyltransferase / 2-C-methyl-D-erythritol 2,4-cyclodiphosphate synthase: YSS_00820.
4. 4-(Cytidine 5'-diphospho)-2-C-methyl-D-erythritol => 2-Phospho-4-(cytidine 5'-diphospho)-2-C-methyl-D-erythritol. 4-(Cytidine 5'-diphospho)-2-C-methyl-D-erythritol + ATP <=> 2-Phospho-4-(cytidine 5'-diphospho)-2-C-methyl-D-erythritol + ADP (R05634, EC 2.7.1.148). Catalysed by 4-diphosphocytidyl-2-C-methyl-D-erythritol kinase: YSS_05995.
5. 2-Phospho-4-(cytidine 5'-diphospho)-2-C-methyl-D-erythritol => 2-C-Methyl-D-erythritol 2,4-cyclodiphosphate. 2-Phospho-4-(cytidine 5'-diphospho)-2-C-methyl-D-erythritol <=> 2-C-Methyl-D-erythritol 2,4-cyclodiphosphate + CMP (R05637, EC 4.6.1.12). Catalysed by 2-C-methyl-D-erythritol 4-phosphate cytidylyltransferase / 2-C-methyl-D-erythritol 2,4-cyclodiphosphate synthase: YSS_00820.
6. 2-C-Methyl-D-erythritol 2,4-cyclodiphosphate => 1-Hydroxy-2-methyl-2-butenyl 4-diphosphate. 2-C-Methyl-D-erythritol 2,4-cyclodiphosphate + 2 Reduced ferredoxin <=> 1-Hydroxy-2-methyl-2-butenyl 4-diphosphate + H2O + 2 Oxidized ferredoxin (R08689, EC 1.17.7.1). Catalysed by (E)-4-hydroxy-3-methylbut-2-enyl-diphosphate synthase: YSS_03175. Alternatively: 1-Hydroxy-2-methyl-2-butenyl 4-diphosphate + H2O + Oxidized flavodoxin <=> 2-C-Methyl-D-erythritol 2,4-cyclodiphosphate + Reduced flavodoxin (R10859, EC 1.17.7.3). Catalysed by (E)-4-hydroxy-3-methylbut-2-enyl-diphosphate synthase: YSS_03175.
7. 1-Hydroxy-2-methyl-2-butenyl 4-diphosphate => Isopentenyl diphosphate. 1-Hydroxy-2-methyl-2-butenyl 4-diphosphate + 2 Reduced ferredoxin + 2 H+ <=> Isopentenyl diphosphate + 2 Oxidized ferredoxin + H2O (R05884, EC 1.17.7.4). Catalysed by 4-hydroxy-3-methylbut-2-en-1-yl diphosphate reductase: YSS_04740.
8. Isopentenyl diphosphate <=> Dimethylallyl diphosphate. Reaction R01123. No gene is listed for this step.

C10-C20 isoprenoid biosynthesis, bacteria (module M00364, partly present):
1. Dimethylallyl diphosphate + Isopentenyl diphosphate => Geranyl diphosphate. Dimethylallyl diphosphate + Isopentenyl diphosphate <=> Diphosphate + Geranyl diphosphate (R01658, EC 2.5.1.1). Catalysed by geranylgeranyl diphosphate synthase, type II: YSS_00570.
2. Geranyl diphosphate + Isopentenyl diphosphate => trans,trans-Farnesyl diphosphate. Geranyl diphosphate + Isopentenyl diphosphate <=> Diphosphate + trans,trans-Farnesyl diphosphate (R02003, EC 2.5.1.10). Catalysed by geranylgeranyl diphosphate synthase, type II: YSS_00570.
3. trans,trans-Farnesyl diphosphate + Isopentenyl diphosphate => Geranylgeranyl diphosphate. trans,trans-Farnesyl diphosphate + Isopentenyl diphosphate <=> Diphosphate + Geranylgeranyl diphosphate (R02061, EC 2.5.1.29). Catalysed by geranylgeranyl diphosphate synthase, type II: YSS_00570.

Further reactions:
trans-Anhydromevalonate 5-phosphate => Isopentenyl phosphate. trans-Anhydromevalonate 5-phosphate <=> Isopentenyl phosphate + CO2 (R12895, EC 4.1.1.126). Catalysed by flavin prenyltransferase: YSS_03840.
1-Hydroxy-2-methyl-2-butenyl 4-diphosphate => Dimethylallyl diphosphate. Dimethylallyl diphosphate + 2 Oxidized ferredoxin + H2O <=> 1-Hydroxy-2-methyl-2-butenyl 4-diphosphate + 2 Reduced ferredoxin + 2 H+ (R08210, EC 1.17.7.4). Catalysed by 4-hydroxy-3-methylbut-2-en-1-yl diphosphate reductase: YSS_04740.
trans,trans-Farnesyl diphosphate => di-trans,poly-cis-Undecaprenyl diphosphate. trans,trans-Farnesyl diphosphate + 8 Isopentenyl diphosphate <=> di-trans,poly-cis-Undecaprenyl diphosphate + 8 Diphosphate (R06447, EC 2.5.1.31). Catalysed by undecaprenyl diphosphate synthase: YSS_04120.
trans,trans-Farnesyl diphosphate => all-trans-Octaprenyl diphosphate. trans,trans-Farnesyl diphosphate + 5 Isopentenyl diphosphate <=> all-trans-Octaprenyl diphosphate + 5 Diphosphate (R09248, EC 2.5.1.90). Catalysed by octaprenyl-diphosphate synthase: YSS_02505.

Compounds on the reference map, across all species:
Pyruvate; Acetyl-CoA; D-Glyceraldehyde 3-phosphate; Isopentenyl diphosphate; Dimethylallyl diphosphate; Acetoacetyl-CoA; Geranyl diphosphate; Geranylgeranyl diphosphate; (S)-3-Hydroxy-3-methylglutaryl-CoA; (R)-Mevalonate; trans,trans-Farnesyl diphosphate; (R)-5-Phosphomevalonate; (2E,6E)-Farnesol; (R)-5-Diphosphomevalonate; all-trans-Hexaprenyl diphosphate; cis-1,4-Polyisoprene; 2-trans,6-trans-Farnesal; all-trans-Nonaprenyl diphosphate; all-trans-Octaprenyl diphosphate; all-trans-Heptaprenyl diphosphate; Protein C-terminal S-farnesyl-L-cysteine; di-trans,poly-cis-Undecaprenyl diphosphate; Protein C-terminal S-farnesyl-L-cysteine methyl ester; Phytyl diphosphate; ditrans,polycis-Polyprenyl diphosphate; Polyprenol; 2-C-Methyl-D-erythritol 4-phosphate; 4-(Cytidine 5'-diphospho)-2-C-methyl-D-erythritol; 2-Phospho-4-(cytidine 5'-diphospho)-2-C-methyl-D-erythritol; 1-Deoxy-D-xylulose 5-phosphate; 2-C-Methyl-D-erythritol 2,4-cyclodiphosphate; 1-Hydroxy-2-methyl-2-butenyl 4-diphosphate; Isoprene; 2-cis,6-trans-Farnesyl diphosphate; all-trans-Decaprenyl diphosphate; trans,octacis-Decaprenyl diphosphate; Farnesylcysteine; 2-cis,6-cis-Farnesyl diphosphate; tritrans,heptacis-Undecaprenyl diphosphate; trans,polycis-Polyprenyl diphosphate; S-Farnesyl protein; trans,trans-Farnesyl phosphate; Isopentenyl phosphate; (R)-Mevalonate 3-phosphate; (R)-Mevalonate 3,5-bisphosphate; trans-Anhydromevalonate 5-phosphate

Related pathways:
Glycolysis / Gluconeogenesis; Ubiquinone and other terpenoid-quinone biosynthesis; Cysteine and methionine metabolism
